One subsystem of Path2Models BMID000000142719, a genome-scale metabolic model of Pleurocapsa sp. PCC 7327: 33 reactions and 37 genes.
The model assigns no subsystems; reactions are grouped by the KEGG pathway of their KEGG reaction, so a group may be only a fragment of its pathway. Arrows are two-way because the pipeline did not curate directions.

1. Acetyl-CoA:acetyl-CoA C-acetyltransferase, EC 2.3.1.16, 2.3.1.9
   CoA + acetoacetyl-CoA(4-) <-> 2 acetyl-CoA(4-)  (intracellular)
   Genes: Ple7327_4011

2. acetyl-CoA:enzyme N6-(dihydrolipoyl)lysine S-acetyltransferase, EC 2.3.1.12
   dihydrolipoylprotein + acetyl-CoA(4-) <-> CoA + [Dihydrolipoyllysine-residue acetyltransferase] S-acetyldihydrolipoyllysine  (intracellular)
   Genes: Ple7327_3112 or Ple7327_0090 or Ple7327_1260 or Ple7327_3185

3. R03270, EC 1.2.4.1
   H(+) + [Dihydrolipoyllysine-residue acetyltransferase] S-acetyldihydrolipoyllysine + Thiamine diphosphate <-> 2-Hydroxyethyl-ThPP + Enzyme N6-(lipoyl)lysine  (intracellular)
   Genes: Ple7327_0090 or Ple7327_3185 or Ple7327_1260 or Ple7327_3112

4. pyruvate:thiamin diphosphate acetaldehydetransferase (decarboxylating), EC 1.2.4.1, 2.2.1.6, 4.1.1.1
   H(+) + H(+) + pyruvate + Thiamine diphosphate <-> CO(2) + 2-Hydroxyethyl-ThPP  (intracellular)
   Genes: Ple7327_0090 or Ple7327_3185 or Ple7327_2233 or Ple7327_4117 or Ple7327_4243 or Ple7327_1260 or Ple7327_3112

5. ATP:oxaloacetate carboxy-lyase (transphosphorylating;phosphoenolpyruvate-forming), EC 4.1.1.49
   CO(2) + ADP + phosphoenolpyruvate <-> ATP + oxaloacetate  (intracellular)
   Genes: Ple7327_4601 or Ple7327_1687

6. (S)-malate:NAD+ oxidoreductase, EC 1.1.1.299, 1.1.1.37, 1.1.1.38
   H(+) + NADH(2-) + oxaloacetate <-> NAD(+) + (S)-malate  (intracellular)
   Genes: Ple7327_1935

7. (S)-malate:NAD+ oxidoreductase (decarboxylating), EC 1.1.1.38, 1.1.1.39, 1.1.1.40, 4.1.1.3
   NAD(+) + (S)-malate <-> NADH(2-) + CO(2) + pyruvate  (intracellular)
   Genes: Ple7327_1900

8. phosphate:oxaloacetate carboxy-lyase (adding phosphate;phosphoenolpyruvate-forming), EC 4.1.1.31
   H(+) + oxaloacetate + phosphate <-> CO(2) + H2O + phosphoenolpyruvate  (intracellular)
   Genes: Ple7327_1687 or Ple7327_4601

9. pyruvate:ferredoxin 2-oxidoreductase (CoA-acetylating), EC 1.2.7.-, 1.2.7.1
   H(+) + CO(2) + reduced ferredoxin + acetyl-CoA(4-) <-> CoA + oxidized ferredoxin + pyruvate  (intracellular)
   Genes: Ple7327_0090 or Ple7327_1260 or Ple7327_3112 or Ple7327_3185 or Ple7327_2008

10. (S)-Lactate:NAD+ oxidoreductase, EC 1.1.1.27
   H(+) + NADH(2-) + pyruvate <-> (S)-lactate + NAD(+)  (intracellular)
   Genes: Ple7327_3135

11. (S)-Lactate:ferricytochrome-c 2-oxidoreductase, EC 1.1.2.3
   2 H(+) + pyruvate + 2 ferrocytochrome c <-> (S)-lactate + 2 ferricytochrome c  (intracellular)
   Genes: Ple7327_3135

12. (S)-Lactate:oxaloacetate oxidoreductase, EC 1.1.99.7
   pyruvate + (S)-malate <-> (S)-lactate + oxaloacetate  (intracellular)
   Genes: Ple7327_3135

13. GTP:oxaloacetate carboxy-lyase (adding GTP;phosphoenolpyruvate-forming), EC 4.1.1.32
   H(+) + oxaloacetate + GTP <-> CO(2) + GDP(2-) + phosphoenolpyruvate  (intracellular)
   Genes: Ple7327_1687 or Ple7327_4601

14. ITP:oxaloacetate carboxy-lyase (adding ITP; phosphoenolpyruvate-forming), EC 4.1.1.32, 4.1.1.49
   H(+) + CO(2) + phosphoenolpyruvate + IDP <-> ITP(3-) + oxaloacetate  (intracellular)
   Genes: Ple7327_1687 or Ple7327_4601

15. (S)-malate:NADP+ oxidoreductase, EC 1.1.1.299, 1.1.1.82
   H(+) + oxaloacetate + NADPH <-> NADP(+) + (S)-malate  (intracellular)
   Genes: Ple7327_1935

16. acetyl-CoA:glyoxylate C-acetyltransferase (thioester-hydrolysing, carboxymethyl-forming), EC 2.3.3.9, 4.1.3.2
   H2O + acetyl-CoA(4-) + glyoxylate <-> H(+) + CoA + (S)-malate  (intracellular)
   Genes: Ple7327_4014

17. ATP:pyruvate 2-O-phosphotransferase, EC 2.7.1.40
   pyruvate + ATP <-> H(+) + ADP + phosphoenolpyruvate  (intracellular)
   Genes: Ple7327_0178 or Ple7327_1458 or Ple7327_0376 or Ple7327_0485 or Ple7327_0870 or Ple7327_1985 or Ple7327_2004

18. ATP:pyruvate,water phosphotransferase, EC 2.7.9.2
   H2O + pyruvate + ATP <-> 2 H(+) + AMP + phosphoenolpyruvate + phosphate  (intracellular)
   Genes: Ple7327_0485 or Ple7327_0870 or Ple7327_1985 or Ple7327_2004 or Ple7327_0178 or Ple7327_1458

19. NTP:pyruvate O2-phosphotransferase, EC 2.7.1.40
   pyruvate + ribonucleoside triphosphate <-> ribonucleoside diphosphate + phosphoenolpyruvate  (intracellular)
   Genes: Ple7327_0178 or Ple7327_1458 or Ple7327_0485 or Ple7327_0870 or Ple7327_1985 or Ple7327_2004

20. enzyme N6-(dihydrolipoyl)lysine:NAD+ oxidoreductase, EC 1.8.1.4
   H(+) + NADH(2-) + Enzyme N6-(lipoyl)lysine <-> dihydrolipoylprotein + NAD(+)  (intracellular)
   Genes: Ple7327_1260 or Ple7327_0090 or Ple7327_3112 or Ple7327_3185

21. acetaldehyde:NAD+ oxidoreductase (CoA-acetylating), EC 1.2.1.10
   H(+) + NADH(2-) + acetyl-CoA(4-) <-> CoA + acetaldehyde + NAD(+)  (intracellular)
   Genes: Ple7327_1659

22. Acetyl-CoA:formate C-acetyltransferase, EC 1.97.1.4, 2.3.1.54
   CoA + pyruvate <-> acetyl-CoA(4-) + formate  (intracellular)
   Genes: Ple7327_0090 or Ple7327_1260 or Ple7327_3112 or Ple7327_3185

23. acetyl-CoA:3-methyl-2-oxobutanoate C-acetyltransferase (thioester-hydrolysing, carboxymethyl-forming), EC 2.3.3.13, 4.1.3.12
   H2O + acetyl-CoA(4-) + 3-methyl-2-oxobutanoate <-> H(+) + CoA + (2S)-2-isopropylmalate(2-)  (intracellular)
   Genes: Ple7327_1132 or Ple7327_2263

24. acetyl-CoA:2-oxoglutarate C-acetyltransferase (thioester-hydrolysing, carboxymethyl forming), EC 2.3.3.14, 4.1.3.21
   H2O + 2-oxoglutarate + acetyl-CoA(4-) <-> H(+) + (2R)-homocitrate + CoA  (intracellular)
   Genes: Ple7327_3518

25. acetyl adenylate:CoA acetyltransferase, EC 6.2.1.1
   H(+) + AMP + acetyl-CoA(4-) <-> CoA + acetyl AMP  (intracellular)
   Genes: Ple7327_2392 or Ple7327_3116

26. ATP:acetate adenylyltransferase, EC 6.2.1.1
   H(+) + acetate + ATP <-> diphosphate(3-) + acetyl AMP  (intracellular)
   Genes: Ple7327_2392 or Ple7327_3116

27. diphosphate:acetate phosphotransferase, EC 2.7.2.12
   acetyl phosphate(2-) + phosphate <-> diphosphate(3-) + acetate  (intracellular)
   Genes: Ple7327_3865

28. ATP:acetate phosphotransferase, EC 2.7.2.1, 2.7.2.15
   acetyl phosphate(2-) + ADP <-> acetate + ATP  (intracellular)
   Genes: Ple7327_3865

29. Acetyl phosphate phosphohydrolase, EC 3.6.1.7
   H2O + acetyl phosphate(2-) <-> H(+) + acetate + phosphate  (intracellular)
   Genes: Ple7327_1819

30. Acetate:CoA ligase (ADP-forming), EC 6.2.1.13
   CoA + acetate + ATP <-> acetyl-CoA(4-) + ADP + phosphate  (intracellular)
   Genes: Ple7327_2392 or Ple7327_3116

31. Acetyl-CoA:carbon-dioxide ligase (ADP-forming), EC 6.4.1.2
   H(+) + malonyl-CoA(5-) + ADP + phosphate <-> acetyl-CoA(4-) + ATP + bicarbonate  (intracellular)
   Genes: Ple7327_0530 or Ple7327_2454 or Ple7327_3938 or Ple7327_4508

32. (R)-S-Lactoylglutathione methylglyoxal-lyase (isomerizing), EC 4.4.1.5
   methylglyoxal + glutathione <-> (R)-S-lactoylglutathionate(1-)  (intracellular)
   Genes: Ple7327_4454

33. Succinate:ubiquinone oxidoreductase, EC 1.3.5.1
   succinate(2-) + Ubiquinone <-> Ubiquinol + fumarate(2-)  (intracellular)
   Genes: Ple7327_4246 or Ple7327_4517

Subsystem: Pyruvate metabolism